One subsystem of Path2Models BMID000000140396, a genome-scale metabolic model of Desulfovibrio desulfuricans ND132: 10 reactions and 9 genes.
The model assigns no subsystems; reactions are grouped by the KEGG pathway of their KEGG reaction, so a group may be only a fragment of its pathway. Arrows are two-way because the pipeline did not curate directions.

1. S-adenosylmethioninamine:spermidine 3-aminopropyltransferase, EC 2.5.1.16, 2.5.1.22
   H(+) + 5'-S-methyl-5'-thioadenosine + spermine(4+) <-> spermidine(3+) + S-adenosylmethioninaminium  (intracellular)
   Genes: DND132_2533 or MetaCyc_GH21_2579_MONOMER or MetaCyc_GH21_2886_MONOMER
   KEGG R02869

2. S-adenosylmethioninamine:putrescine 3-aminopropyltransferase, EC 2.5.1.16
   H(+) + spermidine(3+) + 5'-S-methyl-5'-thioadenosine <-> putrescine + S-adenosylmethioninaminium  (intracellular)
   Genes: DND132_2533 or MetaCyc_GH21_2886_MONOMER
   KEGG R01920

3. S-adenosylmethioninamine:cadaverine 3-aminopropyltransferase, EC 2.5.1.16
   H(+) + 5'-S-methyl-5'-thioadenosine + aminopropylcadaverine <-> S-adenosylmethioninaminium + cadaverine  (intracellular)
   Genes: DND132_2533
   KEGG R08359

4. L-ornithine carboxy-lyase (putrescine-forming), EC 4.1.1.17
   H(+) + L-ornithinium(1+) <-> putrescine + CO(2)  (intracellular)
   Genes: MetaCyc_GH21_483_MONOMER
   KEGG R00670

5. Isocitrate:NADP+ oxidoreductase (decarboxylating), EC 1.1.1.42
   CO(2) + 2-oxoglutarate + NADPH <-> NADP(+) + isocitrate(3-)  (intracellular)
   Genes: DND132_3248
   KEGG R00267

6. glutathione:NADP+ oxidoreductase, EC 1.6.4.2, 1.8.1.7
   H(+) + glutathione disulfide(2-) + NADPH <-> NADP(+) + 2 glutathione  (intracellular)
   Genes: DND132_1164
   KEGG R00115

7. glutathione:L-amino-acid 5-glutamyltransferase, EC 2.3.2.2
   H(+) + an L-amino acid + glutathione <-> 5-L-glutamyl amino acid + L-cysteinylglycine  (intracellular)
   KEGG R01262

8. (5-L-Glutamyl)-L-amino-acid 5-glutamyltransferase (cyclizing), EC 2.3.2.4
   H(+) + an L-amino acid + 5-oxo-L-prolinate <-> 5-L-glutamyl amino acid  (intracellular)
   KEGG R03749

9. L-cysteinylglycine dipeptidase, EC 3.4.11.1, 3.4.11.2, 3.4.11.23, 3.4.13.-, 3.4.13.18, 3.4.13.3
   H2O + L-cysteinylglycine <-> glycine + L-cysteine zwitterion  (intracellular)
   KEGG R00899

10. 5-oxo-L-proline amidohydrolase (ATP-hydrolysing), EC 3.5.2.9
   2 H2O + ATP + 5-oxo-L-prolinate <-> H(+) + ADP + L-glutamate + phosphate  (intracellular)
   Genes: MetaCyc_GH21_3_MONOMER or MetaCyc_GH21_2585_MONOMER or MetaCyc_GH21_3216_MONOMER
   KEGG R00251

Genes: DND132_2533, MetaCyc_GH21_2886_MONOMER, MetaCyc_GH21_2579_MONOMER, DND132_3248, DND132_1164, MetaCyc_GH21_483_MONOMER, MetaCyc_GH21_3_MONOMER, MetaCyc_GH21_2585_MONOMER, MetaCyc_GH21_3216_MONOMER

Subsystem: Glutathione metabolism